Complex Alcohol Metabolism in Saccharomyces cerevisiae
Subsystem of Lahtvee2016 - Automatically generated model for S. cerevisiae - temp33_1 (BioModels MODEL1511100022), a genome-scale metabolic model of Saccharomyces cerevisiae. It holds 10 reactions.

1. 3-Methyl-2-oxopentanoate decarboxylase
   (S)-3-Methyl-2-oxopentanoate ⇌ 2-methylbutyraldehyde + CO2  (cytosol)

2. aldehyde dehydrogenase (2-methylbutanol, NADP)
   NADPH + 2-methylbutyraldehyde → NADP(+) + 2-methyl-1-butanol  (cytosol)

3. Alcohol Acetyltransferase (2-methylbutanol)
   acetyl-CoA + 2-methyl-1-butanol → coenzyme A + 2-methylbutyl acetate  (cytosol)

4. 3-Methyl-2-oxopentanoate decarboxylase
   (S)-3-Methyl-2-oxopentanoate → 2-methylbutyraldehyde + CO2  (cytosol)

5. Isoamyl acetate-hydrolyzing esterase
   isoamyl acetate + H2O → acetate + Isoamyl alcohol  (cytosol)

6. Alcohol Acetyltransferase (isoamyl alcohol)
   acetyl-CoA + Isoamyl alcohol → coenzyme A + isoamyl acetate  (cytosol)

7. Isobutyl acetate-hydrolyzing esterase
   isobutyl acetate + H2O ⇌ acetate + isobutyl alcohol  (cytosol)

8. Ethyl acetate-hydrolyzing esterase
   acetic ester + H2O ⇌ acetate + ethanol  (cytosol)

9. Alcohol Acetyltransferase (ethanol)
   acetyl-CoA + ethanol → coenzyme A + acetic ester  (cytosol)

10. Alcohol Acetyltransferase (isobutyl alcohol)
   acetyl-CoA + isobutyl alcohol → coenzyme A + isobutyl acetate  (cytosol)